Alanine and aspartate metabolism in Mus musculus
Subsystem of mouse brain-specific GEM (BaloniLab/iMiceBrain), a genome-scale metabolic model of Mus musculus. It holds 11 reactions and 12 genes.

reaction | equation | compartment | EC | gene rule | PMID
D-aspartate oxidase, peroxisomal | Oxygen + H2O + D-Aspartate → Hydrogen Peroxide + Ammonium + Oxaloacetate | peroxisome | 1.4.3.1, 1.4.3.15 | Ddo | -
L-asparaginase (mitochondrial) | H2O + L-Asparagine → Ammonium + L-Aspartate | mitochondrion | 3.5.1.1, 3.5.1.38, 3.5.5.4 | Asrgl1 | -
Aspartate transaminase | 2-Oxoglutarate + L-Aspartate ⇌ L-Glutamate + Oxaloacetate | mitochondrion | 2.6.1.1 | Got2 | -
Alanine racemase | L-Alanine ⇌ D-Alanine | cytoplasm | 5.1.1.1 | Plpbp | -
Alanine---glyoxylate aminotransferase, glyoxysome | L-Alanine + Glyoxylate → Glycine + Pyruvate | peroxisome | 2.6.1.44 | Agxt | -
Alanine---glyoxylate aminotransferase | Glyoxylate + L-Alanine → Pyruvate + Glycine | mitochondrion | 2.6.1.44 | Agxt2 or Etnppl | -
Argininosuccinate lyase | L-Arginosuccinic Acid ⇌ L-Arginine + Fumarate | cytoplasm | 4.3.2.1 | Asl | -
Asparagine synthase (glutamine-hydrolysing) | H2O + ATP + L-Glutamine + L-Aspartate → H+ + Diphosphate + AMP + L-Glutamate + L-Asparagine | cytoplasm | 6.3.5.4 | Asns | -
L-asparaginase | H2O + L-Asparagine → Ammonium + L-Aspartate | cytoplasm | 3.5.1.1, 3.5.1.38, 3.5.5.4 | Aspg | -
Aspartate transaminase | 2-Oxoglutarate + L-Aspartate ⇌ L-Glutamate + Oxaloacetate | cytoplasm | 2.6.1.1 | Got1 | -
Argininosuccinate synthase | ATP + L-Citrulline + L-Aspartate → H+ + Diphosphate + AMP + L-Arginosuccinic Acid | cytoplasm | 6.3.4.5 | Ass1 | -